One subsystem of Lactobacillus brevis strain CRL 2013 (Tjmoutinho/Lactobacillus), a genome-scale metabolic model of Levilactobacillus brevis: 3 reactions and 8 genes.
The model file names no subsystems; reactions are grouped by the subsystem or pathway that their identifiers have in BiGG, VMH, KEGG or MetaCyc, so a group may be only a fragment of its pathway.

1. (S)-3-Hydroxybutanoyl-CoA:NAD+ oxidoreductase, EC 1.1.1.211, 1.1.1.35
   NAD + (S)-3-Hydroxybutyryl-CoA <-> NADH + H+ + Acetoacetyl-CoA  (cytosol)
   Genes: 1580__SBML_DOTtSBML_DOT__peg_._2341 or 1580__SBML_DOTtSBML_DOT__peg_._2341

2. Acetyl-CoA:acetyl-CoA C-acetyltransferase, EC 2.3.1.9
   2 Acetyl-CoA <-> CoA + Acetoacetyl-CoA  (cytosol)
   Genes: 1580__SBML_DOTtSBML_DOT__peg_._222 or 1580__SBML_DOTtSBML_DOT__peg_._222

3. primary_alcohol:NAD+ oxidoreductase, EC 1.1.1.1, 1.1.1.71
   NAD + 1-Alcohol <-> NADH + H+ + RCHO  (cytosol)
   Genes: 1580__SBML_DOTtSBML_DOT__peg_._1024 or 1580__SBML_DOTtSBML_DOT__peg_._1172 or 1580__SBML_DOTtSBML_DOT__peg_._1388 or 1580__SBML_DOTtSBML_DOT__peg_._1540 or 1580__SBML_DOTtSBML_DOT__peg_._163 or 1580__SBML_DOTtSBML_DOT__peg_._316

Genes: 1580__SBML_DOTtSBML_DOT__peg_._2341, 1580__SBML_DOTtSBML_DOT__peg_._222, 1580__SBML_DOTtSBML_DOT__peg_._1024, 1580__SBML_DOTtSBML_DOT__peg_._1172, 1580__SBML_DOTtSBML_DOT__peg_._1388, 1580__SBML_DOTtSBML_DOT__peg_._1540, 1580__SBML_DOTtSBML_DOT__peg_._163, 1580__SBML_DOTtSBML_DOT__peg_._316

Subsystem: Fatty Acid Degradation